Pathway: Biosynthesis of secondary metabolites - Xylella fastidiosa Hib4 (part 1 of 2)
KEGG pathway xfh01110
Organism: Xylella fastidiosa Hib4 (Prokaryotes > Bacteria > other Gammaproteobacteria > Xylella)
The steps and any description are KEGG's general ones. This genome's genes are matched to them by orthology.
Class: Pathway map

Valine/isoleucine biosynthesis, pyruvate => valine / 2-oxobutanoate => isoleucine (module M00019, complete in this genome):
(1) Pyruvate <=> (S)-2-Acetolactate. (S)-2-Acetolactate + CO2 <=> 2 Pyruvate (R00226, EC 2.2.1.6). Catalysed by acetolactate synthase I/II/III large subunit: XFHB_06205; acetolactate synthase II small subunit: XFHB_06210.
(2) (S)-2-Acetolactate <=> 3-Hydroxy-3-methyl-2-oxobutanoic acid (R05071, EC 1.1.1.86). Catalysed by ketol-acid reductoisomerase: ilvC (XFHB_06200).
(3) 3-Hydroxy-3-methyl-2-oxobutanoic acid <=> (R)-2,3-Dihydroxy-3-methylbutanoate. (R)-2,3-Dihydroxy-3-methylbutanoate + NADP+ <=> 3-Hydroxy-3-methyl-2-oxobutanoic acid + NADPH + H+ (R04440, EC 1.1.1.86). Catalysed by ketol-acid reductoisomerase: ilvC.
- Alternative to steps 2-3: (S)-2-Acetolactate => (R)-2,3-Dihydroxy-3-methylbutanoate. (R)-2,3-Dihydroxy-3-methylbutanoate + NADP+ <=> (S)-2-Acetolactate + NADPH + H+ (R04439, EC 1.1.1.86). Catalysed by ketol-acid reductoisomerase: ilvC.
(4) (R)-2,3-Dihydroxy-3-methylbutanoate <=> 3-Methyl-2-oxobutanoic acid. (R)-2,3-Dihydroxy-3-methylbutanoate <=> 3-Methyl-2-oxobutanoic acid + H2O (R04441, EC 4.2.1.9). Catalysed by dihydroxy-acid dehydratase: ilvD (XFHB_00390).
(5) 3-Methyl-2-oxobutanoic acid <=> L-Valine. L-Valine + 2-Oxoglutarate <=> 3-Methyl-2-oxobutanoic acid + L-Glutamate (R01214, EC 2.6.1.42). Catalysed by branched-chain amino acid aminotransferase: XFHB_05395.
(6) New starting compound: 2-Oxobutanoate <=> (S)-2-Aceto-2-hydroxybutanoate. Pyruvate + 2-Oxobutanoate <=> (S)-2-Aceto-2-hydroxybutanoate + CO2 (R08648, EC 2.2.1.6). Catalysed by acetolactate synthase I/II/III large subunit: XFHB_06205; acetolactate synthase II small subunit: XFHB_06210.
(7) (S)-2-Aceto-2-hydroxybutanoate <=> (R)-3-Hydroxy-3-methyl-2-oxopentanoate (R05069, EC 1.1.1.86). Catalysed by ketol-acid reductoisomerase: ilvC.
(8) (R)-3-Hydroxy-3-methyl-2-oxopentanoate <=> (R)-2,3-Dihydroxy-3-methylpentanoate. (R)-2,3-Dihydroxy-3-methylpentanoate + NADP+ <=> (R)-3-Hydroxy-3-methyl-2-oxopentanoate + NADPH + H+ (R05068, EC 1.1.1.86). Catalysed by ketol-acid reductoisomerase: ilvC.
(9) (R)-2,3-Dihydroxy-3-methylpentanoate <=> (S)-3-Methyl-2-oxopentanoic acid. (R)-2,3-Dihydroxy-3-methylpentanoate <=> (S)-3-Methyl-2-oxopentanoic acid + H2O (R05070, EC 4.2.1.9). Catalysed by dihydroxy-acid dehydratase: ilvD.
(10) (S)-3-Methyl-2-oxopentanoic acid <=> L-Isoleucine. L-Isoleucine + 2-Oxoglutarate <=> (S)-3-Methyl-2-oxopentanoic acid + L-Glutamate (R02199, EC 2.6.1.42). Catalysed by branched-chain amino acid aminotransferase: XFHB_05395.

Histidine biosynthesis, PRPP => histidine (module M00026, complete in this genome):
(1) 5-Phospho-alpha-D-ribose 1-diphosphate <=> 1-(5-Phospho-D-ribosyl)-ATP. 1-(5-Phospho-D-ribosyl)-ATP + Diphosphate <=> ATP + 5-Phospho-alpha-D-ribose 1-diphosphate (R01071, EC 2.4.2.17). Catalysed by ATP phosphoribosyltransferase: XFHB_08555.
(2) 1-(5-Phospho-D-ribosyl)-ATP <=> Phosphoribosyl-AMP. 1-(5-Phospho-D-ribosyl)-ATP + H2O <=> Phosphoribosyl-AMP + Diphosphate (R04035, EC 3.6.1.31). Catalysed by phosphoribosyl-AMP cyclohydrolase / phosphoribosyl-ATP pyrophosphohydrolase: XFHB_08520.
(3) Phosphoribosyl-AMP <=> 5-(5-Phospho-D-ribosylaminoformimino)-1-(5-phosphoribosyl)-imidazole-4-carboxamide. Phosphoribosyl-AMP + H2O <=> 5-(5-Phospho-D-ribosylaminoformimino)-1-(5-phosphoribosyl)-imidazole-4-carboxamide (R04037, EC 3.5.4.19). Catalysed by phosphoribosyl-AMP cyclohydrolase / phosphoribosyl-ATP pyrophosphohydrolase: XFHB_08520.
(4) 5-(5-Phospho-D-ribosylaminoformimino)-1-(5-phosphoribosyl)-imidazole-4-carboxamide <=> N-(5'-Phospho-D-1'-ribulosylformimino)-5-amino-1-(5''-phospho-D-ribosyl)-4-imidazolecarboxamide. Reaction R04640. No gene is listed for this step.
(5) N-(5'-Phospho-D-1'-ribulosylformimino)-5-amino-1-(5''-phospho-D-ribosyl)-4-imidazolecarboxamide <=> D-erythro-1-(Imidazol-4-yl)glycerol 3-phosphate. N-(5'-Phospho-D-1'-ribulosylformimino)-5-amino-1-(5''-phospho-D-ribosyl)-4-imidazolecarboxamide + L-Glutamine <=> D-erythro-1-(Imidazol-4-yl)glycerol 3-phosphate + 1-(5'-Phosphoribosyl)-5-amino-4-imidazolecarboxamide + L-Glutamate (R04558, EC 4.3.2.10). Catalysed by imidazole glycerol-phosphate synthase subunit HisF: hisF (XFHB_08525); imidazole glycerol-phosphate synthase subunit HisH: hisH (XFHB_08535).
(6) D-erythro-1-(Imidazol-4-yl)glycerol 3-phosphate <=> 3-(Imidazol-4-yl)-2-oxopropyl phosphate. D-erythro-1-(Imidazol-4-yl)glycerol 3-phosphate <=> 3-(Imidazol-4-yl)-2-oxopropyl phosphate + H2O (R03457, EC 4.2.1.19). Catalysed by imidazoleglycerol-phosphate dehydratase / histidinol-phosphatase: hisB (XFHB_08540).
(7) 3-(Imidazol-4-yl)-2-oxopropyl phosphate <=> L-Histidinol phosphate. L-Histidinol phosphate + 2-Oxoglutarate <=> 3-(Imidazol-4-yl)-2-oxopropyl phosphate + L-Glutamate (R03243, EC 2.6.1.9). Catalysed by histidinol-phosphate aminotransferase: XFHB_08545.
(8) L-Histidinol phosphate <=> L-Histidinol. L-Histidinol phosphate + H2O <=> L-Histidinol + Orthophosphate (R03013, EC 3.1.3.15). Catalysed by imidazoleglycerol-phosphate dehydratase / histidinol-phosphatase: hisB.
(9) L-Histidinol <=> L-Histidinal. L-Histidinol + NAD+ <=> L-Histidinal + NADH + H+ (R03012, EC 1.1.1.23). Catalysed by histidinol dehydrogenase: hisD (XFHB_08550).
(10) L-Histidinal <=> L-Histidine. L-Histidinal + H2O + NAD+ <=> L-Histidine + NADH + H+ (R01163, EC 1.1.1.23). Catalysed by histidinol dehydrogenase: hisD.

Heme biosynthesis, plants and bacteria, glutamate => heme (module M00121, complete in this genome):
(1) L-Glutamate <=> L-Glutamyl-tRNA(Glu). tRNA(Glu) + L-Glutamate + ATP <=> L-Glutamyl-tRNA(Glu) + Diphosphate + AMP (R05578, EC 6.1.1.17). Catalysed by glutamyl-tRNA synthetase: gltX (XFHB_11200).
(2) L-Glutamyl-tRNA(Glu) <=> (S)-4-Amino-5-oxopentanoate. L-Glutamyl-tRNA(Glu) + NADPH + H+ <=> (S)-4-Amino-5-oxopentanoate + tRNA(Glu) + NADP+ (R04109, EC 1.2.1.70). Catalysed by glutamyl-tRNA reductase: XFHB_12360.
(3) (S)-4-Amino-5-oxopentanoate <=> 5-Aminolevulinate. 5-Aminolevulinate <=> (S)-4-Amino-5-oxopentanoate (R02272, EC 5.4.3.8). Catalysed by glutamate-1-semialdehyde 2,1-aminomutase: hemL (XFHB_03550).
(4) 5-Aminolevulinate <=> Porphobilinogen. 2 5-Aminolevulinate <=> Porphobilinogen + 2 H2O (R00036, EC 4.2.1.24). Catalysed by porphobilinogen synthase: hemB (XFHB_03530).
(5) Porphobilinogen <=> Hydroxymethylbilane. 4 Porphobilinogen + H2O <=> Hydroxymethylbilane + 4 Ammonia (R00084, EC 2.5.1.61). Catalysed by hydroxymethylbilane synthase: hemC (XFHB_07260), hemC (XFHB_07795).
(6) Hydroxymethylbilane <=> Uroporphyrinogen III. Hydroxymethylbilane <=> Uroporphyrinogen III + H2O (R03165, EC 4.2.1.75). Catalysed by uroporphyrinogen-III synthase: XFHB_06330, XFHB_07045.
(7) Uroporphyrinogen III <=> Coproporphyrinogen III. Uroporphyrinogen III <=> Coproporphyrinogen III + 4 CO2 (R03197, EC 4.1.1.37). Catalysed by uroporphyrinogen decarboxylase: hemE (XFHB_09075).
(8) Coproporphyrinogen III <=> Protoporphyrinogen IX. Coproporphyrinogen III + Oxygen <=> Protoporphyrinogen IX + 2 CO2 + 2 H2O (R03220, EC 1.3.3.3). Catalysed by coproporphyrinogen III oxidase: hemF (XFHB_00075).
(9) Protoporphyrinogen IX => Protoporphyrin. Reaction R03222 or R09489 or R12605. No gene is listed for this step.
(10) Protoporphyrin <=> Heme. Protoporphyrin + Fe2+ <=> Heme + 2 H+ (R00310, EC 4.98.1.1). Catalysed by protoporphyrin/coproporphyrin ferrochelatase: hemH (XFHB_02315).

Siroheme biosynthesis, glutamyl-tRNA => siroheme (module M00846, complete in this genome):
(1) L-Glutamyl-tRNA(Glu) <=> (S)-4-Amino-5-oxopentanoate. Reaction R04109 (XFHB_12360), as in step 2 of module M00121.
(2) (S)-4-Amino-5-oxopentanoate <=> 5-Aminolevulinate. Reaction R02272 (hemL), as in step 3 of module M00121.
(3) 5-Aminolevulinate <=> Porphobilinogen. Reaction R00036 (hemB), as in step 4 of module M00121.
(4) Porphobilinogen <=> Hydroxymethylbilane. Reaction R00084 (hemC), as in step 5 of module M00121.
(5) Hydroxymethylbilane <=> Uroporphyrinogen III. Reaction R03165 (XFHB_06330, XFHB_07045), as in step 6 of module M00121.
(6) Uroporphyrinogen III <=> Precorrin 2. 2 S-Adenosyl-L-methionine + Uroporphyrinogen III <=> 2 S-Adenosyl-L-homocysteine + Precorrin 2 (R03194, EC 2.1.1.107). Catalysed by uroporphyrin-III C-methyltransferase / precorrin-2 dehydrogenase / sirohydrochlorin ferrochelatase: cobA (XFHB_11160); uroporphyrin-III C-methyltransferase: XFHB_06335, XFHB_07040.
(7) Precorrin 2 <=> Sirohydrochlorin. Precorrin 2 + NAD+ <=> Sirohydrochlorin + NADH + H+ (R03947, EC 1.3.1.76). Catalysed by uroporphyrin-III C-methyltransferase / precorrin-2 dehydrogenase / sirohydrochlorin ferrochelatase: cobA.
(8) Sirohydrochlorin <=> Siroheme. Siroheme + 2 H+ <=> Fe2+ + Sirohydrochlorin (R02864, EC 4.99.1.4). Catalysed by uroporphyrin-III C-methyltransferase / precorrin-2 dehydrogenase / sirohydrochlorin ferrochelatase: cobA.

Shikimate pathway, phosphoenolpyruvate + erythrose-4P => chorismate (module M00022, complete in this genome):
(1) Phosphoenolpyruvate + D-Erythrose 4-phosphate <=> 2-Dehydro-3-deoxy-D-arabino-heptonate 7-phosphate. Phosphoenolpyruvate + D-Erythrose 4-phosphate + H2O <=> 2-Dehydro-3-deoxy-D-arabino-heptonate 7-phosphate + Orthophosphate (R01826, EC 2.5.1.54). Catalysed by 3-deoxy-7-phosphoheptulonate synthase: XFHB_00095.
(2) 2-Dehydro-3-deoxy-D-arabino-heptonate 7-phosphate <=> 3-Dehydroquinate. 2-Dehydro-3-deoxy-D-arabino-heptonate 7-phosphate <=> 3-Dehydroquinate + Orthophosphate (R03083, EC 4.2.3.4). Catalysed by 3-dehydroquinate synthase: XFHB_09070.
(3) 3-Dehydroquinate <=> 3-Dehydroshikimate. 3-Dehydroquinate <=> 3-Dehydroshikimate + H2O (R03084, EC 4.2.1.10). Catalysed by 3-dehydroquinate dehydratase II: aroQ (XFHB_00190).
(4) 3-Dehydroshikimate <=> Shikimate. Shikimate + NADP+ <=> 3-Dehydroshikimate + NADPH + H+ (R02413, EC 1.1.1.25). Catalysed by shikimate dehydrogenase: aroE (XFHB_02540).
(5) Shikimate <=> Shikimate 3-phosphate. ATP + Shikimate <=> ADP + Shikimate 3-phosphate (R02412, EC 2.7.1.71). Catalysed by shikimate kinase: aroK (XFHB_09065).
(6) Shikimate 3-phosphate <=> 5-O-(1-Carboxyvinyl)-3-phosphoshikimate. Phosphoenolpyruvate + Shikimate 3-phosphate <=> Orthophosphate + 5-O-(1-Carboxyvinyl)-3-phosphoshikimate (R03460, EC 2.5.1.19). Catalysed by 3-phosphoshikimate 1-carboxyvinyltransferase: aroA (XFHB_03455).
(7) 5-O-(1-Carboxyvinyl)-3-phosphoshikimate <=> Chorismate. 5-O-(1-Carboxyvinyl)-3-phosphoshikimate <=> Chorismate + Orthophosphate (R01714, EC 4.2.3.5). Catalysed by chorismate synthase: aroC (XFHB_08935).

Tryptophan biosynthesis, chorismate => tryptophan (module M00023, complete in this genome):
(1) Chorismate <=> Anthranilate. Chorismate + Ammonia <=> Anthranilate + Pyruvate + H2O (R00985, EC 4.1.3.27). Catalysed by anthranilate synthase component I: XFHB_00850, XFHB_05750; anthranilate synthase component II: XFHB_00855. Alternatively: Chorismate + L-Glutamine <=> Anthranilate + Pyruvate + L-Glutamate (R00986, EC 4.1.3.27). Catalysed by anthranilate synthase component I: XFHB_00850, XFHB_05750; anthranilate synthase component II: XFHB_00855.
(2) Anthranilate <=> N-(5-Phospho-D-ribosyl)anthranilate. N-(5-Phospho-D-ribosyl)anthranilate + Diphosphate <=> Anthranilate + 5-Phospho-alpha-D-ribose 1-diphosphate (R01073, EC 2.4.2.18). Catalysed by anthranilate phosphoribosyltransferase: trpD (XFHB_00860).
(3) N-(5-Phospho-D-ribosyl)anthranilate <=> 1-(2-Carboxyphenylamino)-1-deoxy-D-ribulose 5-phosphate (R03509, EC 5.3.1.24). Catalysed by phosphoribosylanthranilate isomerase: XFHB_08910.
(4) 1-(2-Carboxyphenylamino)-1-deoxy-D-ribulose 5-phosphate <=> Indoleglycerol phosphate. 1-(2-Carboxyphenylamino)-1-deoxy-D-ribulose 5-phosphate <=> Indoleglycerol phosphate + CO2 + H2O (R03508, EC 4.1.1.48). Catalysed by indole-3-glycerol phosphate synthase: trpC (XFHB_00865).
(5) Indoleglycerol phosphate <=> L-Tryptophan. L-Serine + Indoleglycerol phosphate <=> L-Tryptophan + D-Glyceraldehyde 3-phosphate + H2O (R02722, EC 4.2.1.20). Catalysed by tryptophan synthase alpha chain: XFHB_08900; tryptophan synthase beta chain: XFHB_08905.

Threonine biosynthesis, aspartate => homoserine => threonine (module M00018, complete in this genome):
(1) L-Aspartate <=> 4-Phospho-L-aspartate. ATP + L-Aspartate <=> ADP + 4-Phospho-L-aspartate (R00480, EC 2.7.2.4). Catalysed by bifunctional aspartokinase / homoserine dehydrogenase 1: thrA (XFHB_08580); bifunctional diaminopimelate decarboxylase / aspartate kinase: XFHB_09990.
(2) 4-Phospho-L-aspartate <=> L-Aspartate 4-semialdehyde. L-Aspartate 4-semialdehyde + Orthophosphate + NADP+ <=> 4-Phospho-L-aspartate + NADPH + H+ (R02291, EC 1.2.1.11). Catalysed by aspartate-semialdehyde dehydrogenase: XFHB_08925.
(3) L-Aspartate 4-semialdehyde <=> L-Homoserine. L-Homoserine + NAD+ <=> L-Aspartate 4-semialdehyde + NADH + H+ (R01773, EC 1.1.1.3). Catalysed by bifunctional aspartokinase / homoserine dehydrogenase 1: thrA. Alternatively: L-Homoserine + NADP+ <=> L-Aspartate 4-semialdehyde + NADPH + H+ (R01775, EC 1.1.1.3). Catalysed by bifunctional aspartokinase / homoserine dehydrogenase 1: thrA.
(4) L-Homoserine <=> O-Phospho-L-homoserine. ATP + L-Homoserine <=> ADP + O-Phospho-L-homoserine (R01771, EC 2.7.1.39). Catalysed by homoserine kinase: XFHB_08575.
(5) O-Phospho-L-homoserine <=> L-Threonine. O-Phospho-L-homoserine + H2O <=> L-Threonine + Orthophosphate (R01466, EC 4.2.3.1). Catalysed by threonine synthase: thrC (XFHB_08570).

Leucine biosynthesis, 2-oxoisovalerate => 2-oxoisocaproate (module M00432, complete in this genome):
(1) 3-Methyl-2-oxobutanoic acid + Acetyl-CoA <=> alpha-Isopropylmalate. alpha-Isopropylmalate + CoA <=> Acetyl-CoA + 3-Methyl-2-oxobutanoic acid + H2O (R01213, EC 2.3.3.13). Catalysed by 2-isopropylmalate synthase: XFHB_06220.
(2) alpha-Isopropylmalate <=> (2R,3S)-3-Isopropylmalate. alpha-Isopropylmalate <=> 2-Isopropylmaleate + H2O (R03968, EC 4.2.1.33). Catalysed by 3-isopropylmalate/(R)-2-methylmalate dehydratase large subunit: leuC (XFHB_03240); 3-isopropylmalate/(R)-2-methylmalate dehydratase small subunit: leuD (XFHB_03245). Then: (2R,3S)-3-Isopropylmalate <=> 2-Isopropylmaleate + H2O (R04001, EC 4.2.1.33). Catalysed by 3-isopropylmalate/(R)-2-methylmalate dehydratase large subunit: leuC; 3-isopropylmalate/(R)-2-methylmalate dehydratase small subunit: leuD.
(3) (2R,3S)-3-Isopropylmalate => 4-Methyl-2-oxopentanoate. (2R,3S)-3-Isopropylmalate + NAD+ <=> (2S)-2-Isopropyl-3-oxosuccinate + NADH + H+ (R04426, EC 1.1.1.85). Catalysed by 3-isopropylmalate dehydrogenase: leuB (XFHB_03250). Then: 4-Methyl-2-oxopentanoate + CO2 <=> (2S)-2-Isopropyl-3-oxosuccinate (R01652). Non-enzymatic.

Phenylalanine biosynthesis, chorismate => phenylpyruvate => phenylalanine (module M00024, complete in this genome):
(1) Chorismate <=> Prephenate (R01715, EC 5.4.99.5). Catalysed by chorismate mutase: XFHB_09890; chorismate mutase / prephenate dehydratase: pheA (XFHB_03450).
(2) Prephenate <=> Phenylpyruvate. Prephenate <=> Phenylpyruvate + H2O + CO2 (R01373, EC 4.2.1.51). Catalysed by chorismate mutase / prephenate dehydratase: pheA.
(3) Phenylpyruvate <=> L-Phenylalanine. L-Phenylalanine + 2-Oxoglutarate <=> Phenylpyruvate + L-Glutamate (R00694, EC 2.6.1.57, 2.6.1.9). Catalysed by histidinol-phosphate aminotransferase: XFHB_08545; aromatic-amino-acid transaminase: XFHB_00145.

Riboflavin biosynthesis, plants and bacteria, GTP => riboflavin/FMN/FAD (module M00125, partly present):
(1) GTP <=> 2,5-Diamino-6-(5-phospho-D-ribosylamino)pyrimidin-4(3H)-one. GTP + 4 H2O <=> Formate + 2,5-Diamino-6-(5-phospho-D-ribosylamino)pyrimidin-4(3H)-one + 2 Orthophosphate (R00425, EC 3.5.4.25). Catalysed by GTP cyclohydrolase II: ribA (XFHB_05430); 3,4-dihydroxy 2-butanone 4-phosphate synthase / GTP cyclohydrolase II: ribB (XFHB_10650).
(2) 2,5-Diamino-6-(5-phospho-D-ribosylamino)pyrimidin-4(3H)-one <=> 5-Amino-6-(5'-phosphoribosylamino)uracil. 2,5-Diamino-6-(5-phospho-D-ribosylamino)pyrimidin-4(3H)-one + H2O <=> 5-Amino-6-(5'-phosphoribosylamino)uracil + Ammonia (R03459, EC 3.5.4.26). Catalysed by diaminohydroxyphosphoribosylaminopyrimidine deaminase / 5-amino-6-(5-phosphoribosylamino)uracil reductase: ribD (XFHB_10660).
(3) 5-Amino-6-(5'-phosphoribosylamino)uracil <=> 5-Amino-6-(5'-phospho-D-ribitylamino)uracil. 5-Amino-6-(5'-phospho-D-ribitylamino)uracil + NADP+ <=> 5-Amino-6-(5'-phosphoribosylamino)uracil + NADPH + H+ (R03458, EC 1.1.1.193). Catalysed by diaminohydroxyphosphoribosylaminopyrimidine deaminase / 5-amino-6-(5-phosphoribosylamino)uracil reductase: ribD.
(4) 5-Amino-6-(5'-phospho-D-ribitylamino)uracil <=> 5-Amino-6-(1-D-ribitylamino)uracil. Reaction R07280. No gene is listed for this step.
(5) New starting compound: D-Ribulose 5-phosphate <=> L-3,4-Dihydroxybutan-2-one 4-phosphate. D-Ribulose 5-phosphate <=> L-3,4-Dihydroxybutan-2-one 4-phosphate + Formate (R07281, EC 4.1.99.12). Catalysed by 3,4-dihydroxy 2-butanone 4-phosphate synthase / GTP cyclohydrolase II: ribB.
(6) 5-Amino-6-(1-D-ribitylamino)uracil + L-3,4-Dihydroxybutan-2-one 4-phosphate <=> 6,7-Dimethyl-8-(D-ribityl)lumazine. 5-Amino-6-(1-D-ribitylamino)uracil + L-3,4-Dihydroxybutan-2-one 4-phosphate <=> 6,7-Dimethyl-8-(D-ribityl)lumazine + 2 H2O + Orthophosphate (R04457, EC 2.5.1.78). Catalysed by 6,7-dimethyl-8-ribityllumazine synthase: XFHB_10645.
(7) 6,7-Dimethyl-8-(D-ribityl)lumazine <=> Riboflavin. 2 6,7-Dimethyl-8-(D-ribityl)lumazine <=> Riboflavin + 5-Amino-6-(1-D-ribitylamino)uracil (R00066, EC 2.5.1.9). Catalysed by riboflavin synthase: XFHB_10655.
(8) Riboflavin <=> FMN. ATP + Riboflavin <=> ADP + FMN (R00549, EC 2.7.1.26). Catalysed by riboflavin kinase / FMN adenylyltransferase: XFHB_03050.
(9) FMN <=> FAD. ATP + FMN <=> Diphosphate + FAD (R00161, EC 2.7.7.2). Catalysed by riboflavin kinase / FMN adenylyltransferase: XFHB_03050.

C5 isoprenoid biosynthesis, non-mevalonate pathway (module M00096, partly present):
(1) D-Glyceraldehyde 3-phosphate + Pyruvate <=> 1-Deoxy-D-xylulose 5-phosphate. Pyruvate + D-Glyceraldehyde 3-phosphate <=> 1-Deoxy-D-xylulose 5-phosphate + CO2 (R05636, EC 2.2.1.7). Catalysed by 1-deoxy-D-xylulose-5-phosphate synthase: dxs (XFHB_08690).
(2) 1-Deoxy-D-xylulose 5-phosphate <=> 2-C-Methyl-D-erythritol 4-phosphate. 2-C-Methyl-D-erythritol 4-phosphate + NADP+ <=> 1-Deoxy-D-xylulose 5-phosphate + NADPH + H+ (R05688, EC 1.1.1.267). Catalysed by 1-deoxy-D-xylulose-5-phosphate reductoisomerase: XFHB_10270.
(3) 2-C-Methyl-D-erythritol 4-phosphate <=> 4-(Cytidine 5'-diphospho)-2-C-methyl-D-erythritol. 2-C-Methyl-D-erythritol 4-phosphate + CTP <=> 4-(Cytidine 5'-diphospho)-2-C-methyl-D-erythritol + Diphosphate (R05633, EC 2.7.7.60). Catalysed by 2-C-methyl-D-erythritol 4-phosphate cytidylyltransferase: XFHB_09245.
(4) 4-(Cytidine 5'-diphospho)-2-C-methyl-D-erythritol <=> 2-Phospho-4-(cytidine 5'-diphospho)-2-C-methyl-D-erythritol. 4-(Cytidine 5'-diphospho)-2-C-methyl-D-erythritol + ATP <=> 2-Phospho-4-(cytidine 5'-diphospho)-2-C-methyl-D-erythritol + ADP (R05634, EC 2.7.1.148). Catalysed by 4-diphosphocytidyl-2-C-methyl-D-erythritol kinase: ispE (XFHB_12345).
(5) 2-Phospho-4-(cytidine 5'-diphospho)-2-C-methyl-D-erythritol <=> 2-C-Methyl-D-erythritol 2,4-cyclodiphosphate. 2-Phospho-4-(cytidine 5'-diphospho)-2-C-methyl-D-erythritol <=> 2-C-Methyl-D-erythritol 2,4-cyclodiphosphate + CMP (R05637, EC 4.6.1.12). Catalysed by 2-C-methyl-D-erythritol 2,4-cyclodiphosphate synthase: ispF (XFHB_09240).
(6) 2-C-Methyl-D-erythritol 2,4-cyclodiphosphate <=> 1-Hydroxy-2-methyl-2-butenyl 4-diphosphate. 2-C-Methyl-D-erythritol 2,4-cyclodiphosphate + 2 Reduced ferredoxin <=> 1-Hydroxy-2-methyl-2-butenyl 4-diphosphate + H2O + 2 Oxidized ferredoxin (R08689, EC 1.17.7.1). Catalysed by (E)-4-hydroxy-3-methylbut-2-enyl-diphosphate synthase: ispG (XFHB_12045). Alternatively: 1-Hydroxy-2-methyl-2-butenyl 4-diphosphate + H2O + Oxidized flavodoxin <=> 2-C-Methyl-D-erythritol 2,4-cyclodiphosphate + Reduced flavodoxin (R10859, EC 1.17.7.3). Catalysed by (E)-4-hydroxy-3-methylbut-2-enyl-diphosphate synthase: ispG.
(7) 1-Hydroxy-2-methyl-2-butenyl 4-diphosphate <=> Isopentenyl diphosphate. 1-Hydroxy-2-methyl-2-butenyl 4-diphosphate + 2 Reduced ferredoxin + 2 H+ <=> Isopentenyl diphosphate + 2 Oxidized ferredoxin + H2O (R05884, EC 1.17.7.4). Catalysed by 4-hydroxy-3-methylbut-2-en-1-yl diphosphate reductase: ispH (XFHB_03065).
(8) Isopentenyl diphosphate <=> Dimethylallyl diphosphate. Reaction R01123. No gene is listed for this step.

Lysine biosynthesis, DAP aminotransferase pathway, aspartate => lysine (module M00527, partly present):
(1) L-Aspartate <=> 4-Phospho-L-aspartate. Reaction R00480 (thrA, XFHB_09990), as in step 1 of module M00018.
(2) 4-Phospho-L-aspartate <=> L-Aspartate 4-semialdehyde. Reaction R02291 (XFHB_08925), as in step 2 of module M00018.
(3) L-Aspartate 4-semialdehyde <=> (2S,4S)-4-Hydroxy-2,3,4,5-tetrahydrodipicolinate. L-Aspartate 4-semialdehyde + Pyruvate <=> (2S,4S)-4-Hydroxy-2,3,4,5-tetrahydrodipicolinate + H2O (R10147, EC 4.3.3.7). Catalysed by 4-hydroxy-tetrahydrodipicolinate synthase: XFHB_10600.
(4) (2S,4S)-4-Hydroxy-2,3,4,5-tetrahydrodipicolinate <=> 2,3,4,5-Tetrahydrodipicolinate. 2,3,4,5-Tetrahydrodipicolinate + NAD+ + H2O <=> (2S,4S)-4-Hydroxy-2,3,4,5-tetrahydrodipicolinate + NADH + H+ (R04198, EC 1.17.1.8). Catalysed by 4-hydroxy-tetrahydrodipicolinate reductase: XFHB_10045. Alternatively: 2,3,4,5-Tetrahydrodipicolinate + NADP+ + H2O <=> (2S,4S)-4-Hydroxy-2,3,4,5-tetrahydrodipicolinate + NADPH + H+ (R04199, EC 1.17.1.8). Catalysed by 4-hydroxy-tetrahydrodipicolinate reductase: XFHB_10045.
(5) 2,3,4,5-Tetrahydrodipicolinate <=> LL-2,6-Diaminoheptanedioate. Reaction R07613. No gene is listed for this step.
(6) LL-2,6-Diaminoheptanedioate <=> meso-2,6-Diaminoheptanedioate (R02735, EC 5.1.1.7). Catalysed by diaminopimelate epimerase: XFHB_04270.
(7) meso-2,6-Diaminoheptanedioate <=> L-Lysine. meso-2,6-Diaminoheptanedioate <=> L-Lysine + CO2 (R00451, EC 4.1.1.20). Catalysed by bifunctional diaminopimelate decarboxylase / aspartate kinase: XFHB_09990.

Ubiquinone biosynthesis, prokaryotes, chorismate (+ polyprenyl-PP) => ubiquinol (module M00117, partly present):
(1) Chorismate <=> 4-Hydroxybenzoate. 4-Hydroxybenzoate + Pyruvate <=> Chorismate (R01302, EC 4.1.3.40). Catalysed by chorismate lyase / 3-hydroxybenzoate synthase: XFHB_11425.
(2) 4-Hydroxybenzoate + all-trans-Polyprenyl diphosphate <=> 4-Hydroxy-3-polyprenylbenzoate. all-trans-Polyprenyl diphosphate + 4-Hydroxybenzoate <=> 4-Hydroxy-3-polyprenylbenzoate + Diphosphate (R05000, EC 2.5.1.39). Catalysed by 4-hydroxybenzoate polyprenyltransferase: ubiA (XFHB_00255).
(3) 4-Hydroxy-3-polyprenylbenzoate <=> 2-Polyprenylphenol. Reaction R04985. No gene is listed for this step.
(4) 2-Polyprenylphenol <=> 2-Polyprenyl-6-hydroxyphenol. Reaction R08768. No gene is listed for this step.
(5) 2-Polyprenyl-6-hydroxyphenol <=> 2-Polyprenyl-6-methoxyphenol. 2-Polyprenyl-6-hydroxyphenol + S-Adenosyl-L-methionine <=> 2-Polyprenyl-6-methoxyphenol + S-Adenosyl-L-homocysteine (R08769, EC 2.1.1.222). Catalysed by 2-polyprenyl-6-hydroxyphenyl methylase / 3-demethylubiquinone-9 3-methyltransferase: XFHB_02805.
(6) 2-Polyprenyl-6-methoxyphenol <=> 2-Methoxy-6-all-trans-polyprenyl-1,4-benzoquinol. 2-Polyprenyl-6-methoxyphenol + Oxygen <=> 2-Methoxy-6-all-trans-polyprenyl-1,4-benzoquinol + H2O (R12658, EC 1.14.13.-). Catalysed by 2-octaprenyl-6-methoxyphenol hydroxylase: ubiH (XFHB_11145).
(7) 2-Methoxy-6-all-trans-polyprenyl-1,4-benzoquinol <=> 5-Methoxy-2-methyl-3-(all-trans-polyprenyl)benzene-1,4-diol. S-Adenosyl-L-methionine + 2-Methoxy-6-all-trans-polyprenyl-1,4-benzoquinol <=> S-Adenosyl-L-homocysteine + 5-Methoxy-2-methyl-3-(all-trans-polyprenyl)benzene-1,4-diol (R09737, EC 2.1.1.201). Catalysed by demethylmenaquinone methyltransferase / 2-methoxy-6-polyprenyl-1,4-benzoquinol methylase: ubiE (XFHB_04300).
(8) 5-Methoxy-2-methyl-3-(all-trans-polyprenyl)benzene-1,4-diol <=> 3-Demethylubiquinol. 5-Methoxy-2-methyl-3-(all-trans-polyprenyl)benzene-1,4-diol + Reduced acceptor + Oxygen <=> 3-Demethylubiquinol + Acceptor + H2O (R12067, EC 1.14.99.60). Catalysed by 3-demethoxyubiquinol 3-hydroxylase: XFHB_11150; 3-demethoxyubiquinol 3-hydroxylase: XFHB_04530.
(9) 3-Demethylubiquinol <=> Ubiquinol. S-Adenosyl-L-methionine + 3-Demethylubiquinol <=> S-Adenosyl-L-homocysteine + Ubiquinol (R12657, EC 2.1.1.64). Catalysed by 2-polyprenyl-6-hydroxyphenyl methylase / 3-demethylubiquinone-9 3-methyltransferase: XFHB_02805.

Glyoxylate cycle (module M00012, partly present):
(1) Acetyl-CoA + Oxaloacetate <=> Citrate. Citrate + CoA <=> Acetyl-CoA + H2O + Oxaloacetate (R00351, EC 2.3.3.1). Catalysed by citrate synthase: gltA (XFHB_04515).
(2) Citrate <=> cis-Aconitate. Citrate <=> cis-Aconitate + H2O (R01325, EC 4.2.1.3). Catalysed by aconitate hydratase: acnA (XFHB_01190); aconitate hydratase 2 / 2-methylisocitrate dehydratase: acnB (XFHB_01205).
(3) cis-Aconitate <=> Isocitrate. Isocitrate <=> cis-Aconitate + H2O (R01900, EC 4.2.1.3). Catalysed by aconitate hydratase: acnA; aconitate hydratase 2 / 2-methylisocitrate dehydratase: acnB.
(4) Isocitrate <=> Glyoxylate. Reaction R00479. No gene is listed for this step.
(5) Acetyl-CoA + Glyoxylate => (S)-Malate. Reaction R00472 or R00473 then R10612. No gene is listed for this step.
(6) (S)-Malate <=> Oxaloacetate. (S)-Malate + NAD+ <=> Oxaloacetate + NADH + H+ (R00342, EC 1.1.1.37). Catalysed by malate dehydrogenase: XFHB_09580.

Pantothenate biosynthesis, valine/L-aspartate => pantothenate (module M00119, partly present):
(1) L-Valine <=> 3-Methyl-2-oxobutanoic acid. Reaction R01214 (XFHB_05395), as in step 5 of module M00019.
(2) 3-Methyl-2-oxobutanoic acid <=> 2-Dehydropantoate. 5,10-Methylenetetrahydrofolate + 3-Methyl-2-oxobutanoic acid + H2O <=> Tetrahydrofolate + 2-Dehydropantoate (R01226, EC 2.1.2.11). Catalysed by 3-methyl-2-oxobutanoate hydroxymethyltransferase: panB (XFHB_00935).
(3) 2-Dehydropantoate <=> (R)-Pantoate. Reaction R02472. No gene is listed for this step.
(4) New starting compound: L-Aspartate <=> beta-Alanine. L-Aspartate <=> beta-Alanine + CO2 (R00489, EC 4.1.1.11). Catalysed by aspartate 1-decarboxylase: XFHB_00945.
(5) (R)-Pantoate + beta-Alanine <=> Pantothenate. ATP + (R)-Pantoate + beta-Alanine <=> AMP + Diphosphate + Pantothenate (R02473, EC 6.3.2.1). Catalysed by pantoate--beta-alanine ligase: XFHB_00940.

Ornithine-ammonia cycle (module M00978, partly present):
(1) Ammonia <=> L-Glutamine. ATP + L-Glutamate + Ammonia <=> ADP + Orthophosphate + L-Glutamine (R00253, EC 6.3.1.2). Catalysed by glutamine synthetase: glnA (XFHB_06115).
(2) L-Glutamine <=> Carbamoyl phosphate. 2 ATP + L-Glutamine + HCO3- + H2O <=> 2 ADP + Orthophosphate + L-Glutamate + Carbamoyl phosphate (R00575, EC 6.3.5.5). Catalysed by carbamoyl-phosphate synthase large subunit: carB (XFHB_10035); carbamoyl-phosphate synthase small subunit: carA (XFHB_10040).
(3) Carbamoyl phosphate <=> L-Citrulline. Reaction R01398. No gene is listed for this step.
(4) L-Citrulline <=> N-(L-Arginino)succinate. ATP + L-Citrulline + L-Aspartate <=> AMP + Diphosphate + N-(L-Arginino)succinate (R01954, EC 6.3.4.5). Catalysed by argininosuccinate synthase: XFHB_10445.
(5) N-(L-Arginino)succinate <=> L-Arginine. N-(L-Arginino)succinate <=> Fumarate + L-Arginine (R01086, EC 4.3.2.1). Catalysed by argininosuccinate lyase: argH (XFHB_10425).
(6) L-Arginine <=> CO2 + Ammonia. Reaction R13308. No gene is listed for this step.

dTDP-L-Rha biosynthesis, Glc-1P => dTDP-L-Rha (module M00793, partly present):
(1) D-Glucose 1-phosphate <=> dTDP-glucose. dTTP + D-Glucose 1-phosphate <=> Diphosphate + dTDP-glucose (R02328, EC 2.7.7.24). Catalysed by glucose-1-phosphate thymidylyltransferase: rfbA (XFHB_01060).
(2) dTDP-glucose <=> dTDP-4-oxo-6-deoxy-D-glucose. dTDP-glucose <=> dTDP-4-oxo-6-deoxy-D-glucose + H2O (R06513, EC 4.2.1.46). Catalysed by dTDP-glucose 4,6-dehydratase: rfbB (XFHB_01055).
(3) dTDP-4-oxo-6-deoxy-D-glucose <=> dTDP-4-dehydro-beta-L-rhamnose (R06514, EC 5.1.3.13). Catalysed by dTDP-4-dehydrorhamnose 3,5-epimerase: rfbC (XFHB_01065).
(4) dTDP-4-dehydro-beta-L-rhamnose <=> dTDP-L-rhamnose. Reaction R02777. No gene is listed for this step.

C10-C20 isoprenoid biosynthesis, bacteria (module M00364, partly present):
(1) Dimethylallyl diphosphate + Isopentenyl diphosphate <=> Geranyl diphosphate. Dimethylallyl diphosphate + Isopentenyl diphosphate <=> Diphosphate + Geranyl diphosphate (R01658, EC 2.5.1.1). Catalysed by farnesyl diphosphate synthase: XFHB_02695.
(2) Geranyl diphosphate + Isopentenyl diphosphate <=> trans,trans-Farnesyl diphosphate. Geranyl diphosphate + Isopentenyl diphosphate <=> Diphosphate + trans,trans-Farnesyl diphosphate (R02003, EC 2.5.1.10). Catalysed by farnesyl diphosphate synthase: XFHB_02695.
(3) trans,trans-Farnesyl diphosphate + Isopentenyl diphosphate <=> Geranylgeranyl diphosphate. Reaction R02061. No gene is listed for this step.

Further reactions:
- Glycine <=> L-Serine. 5,10-Methylenetetrahydrofolate + Glycine + H2O <=> Tetrahydrofolate + L-Serine (R00945, EC 2.1.2.1). Catalysed by glycine hydroxymethyltransferase: glyA (XFHB_10675).
- Glycine <=> Ammonia. Glycine + Tetrahydrofolate + NAD+ <=> 5,10-Methylenetetrahydrofolate + Ammonia + CO2 + NADH + H+ (R01221, EC 1.4.1.27). Catalysed by dihydrolipoyl dehydrogenase: lpdA (XFHB_04565), lpdA (XFHB_11015); glycine cleavage system T protein (aminomethyltransferase): gcvT (XFHB_00750); glycine cleavage system H protein: gcvH (XFHB_00745).
- Demethylmenaquinol <=> Menaquinol. Demethylmenaquinol + S-Adenosyl-L-methionine <=> Menaquinol + S-Adenosyl-L-homocysteine (R09736, EC 2.1.1.163). Catalysed by demethylmenaquinone methyltransferase / 2-methoxy-6-polyprenyl-1,4-benzoquinol methylase: ubiE.
- D-Fructose 6-phosphate <=> D-Mannose 6-phosphate. D-Mannose 6-phosphate <=> D-Fructose 6-phosphate (R00772, EC 5.3.1.8). Catalysed by mannose-1-phosphate guanylyltransferase / mannose-6-phosphate isomerase: cpsB (XFHB_01075).
- D-Mannose 6-phosphate <=> D-Mannose 1-phosphate (R01818, EC 5.4.2.8). Catalysed by phosphomannomutase / phosphoglucomutase: XFHB_00615, XFHB_01080.
- D-Mannose 1-phosphate <=> GDP-mannose. GTP + D-Mannose 1-phosphate <=> Diphosphate + GDP-mannose (R00885, EC 2.7.7.13). Catalysed by mannose-1-phosphate guanylyltransferase / mannose-6-phosphate isomerase: cpsB.
- Indoleglycerol phosphate <=> Indole. Indoleglycerol phosphate <=> Indole + D-Glyceraldehyde 3-phosphate (R02340, EC 4.2.1.20). Catalysed by tryptophan synthase alpha chain: XFHB_08900; tryptophan synthase beta chain: XFHB_08905.
- L-Methionine <=> S-Adenosyl-L-methionine. Orthophosphate + Diphosphate + S-Adenosyl-L-methionine <=> ATP + L-Methionine + H2O (R00177, EC 2.5.1.6). Catalysed by S-adenosylmethionine synthetase: XFHB_01605.
- Prephenate <=> L-Arogenate. Oxaloacetate + L-Arogenate <=> L-Aspartate + Prephenate (R01731, EC 2.6.1.57). Catalysed by aromatic-amino-acid transaminase: XFHB_00145.
